A KEGG organism pathway
Organism: Streptococcus pneumoniae P1031 (serotype 1) (Prokaryotes > Bacteria > Bacilli > Streptococcus)
Derived from the reference map by orthology, which does not show that the pathway is active here.

## Reactions
* 1D-myo-Inositol 3-phosphate => myo-Inositol. 1D-myo-Inositol 3-phosphate + H2O <=> myo-Inositol + Orthophosphate (R01187, EC 3.1.3.25). Catalysed by myo-inositol-1(or 4)-monophosphatase: SPP_1422.
* Inositol 1-phosphate => myo-Inositol. Inositol 1-phosphate + H2O <=> myo-Inositol + Orthophosphate (R01185, EC 3.1.3.25). Catalysed by myo-inositol-1(or 4)-monophosphatase: SPP_1422.
* Glycerone phosphate => D-Glyceraldehyde 3-phosphate. D-Glyceraldehyde 3-phosphate <=> Glycerone phosphate (R01015, EC 5.3.1.1). Catalysed by triosephosphate isomerase (TIM): tpiA (SPP_1597).
* myo-Inositol 4-phosphate => myo-Inositol. myo-Inositol 4-phosphate + H2O <=> myo-Inositol + Orthophosphate (R01186, EC 3.1.3.25). Catalysed by myo-inositol-1(or 4)-monophosphatase: SPP_1422.

This pathway is Inositol phosphate metabolism - Streptococcus pneumoniae P1031 (serotype 1).
KEGG pathway spp00562
Class: Metabolism > Carbohydrate metabolism
